One subsystem of GCF_009876425.1 (pascalaldo/bigg_models_data), a genome-scale metabolic model of an organism or community that the file does not name: 20 reactions and 19 genes.
The model file names no subsystems; reactions are grouped by the subsystem or pathway that their identifiers have in BiGG, VMH, KEGG or MetaCyc, so a group may be only a fragment of its pathway.

1. Acetylornithine deacetylase, EC 3.5.1.14, 3.5.1.16
   N2-Acetyl-L-ornithine + H2O => Acetate + Ornithine  (cytosol)
   Genes: CLOINNGCF_009876425_10470

2. Ornithine carbamoyltransferase, EC 2.1.3.3
   Carbamoyl phosphate + Ornithine <=> L-Citrulline + H+ + Phosphate  (cytosol)
   Genes: CLOINNGCF_009876425_21055

3. Argininosuccinate synthase, EC 6.3.4.5
   L-Aspartate + ATP + L-Citrulline => AMP + N(omega)-(L-Arginino)succinate + H+ + Diphosphate  (cytosol)
   Genes: CLOINNGCF_009876425_21085

4. Argininosuccinate lyase, EC 4.3.2.1
   N(omega)-(L-Arginino)succinate <=> L-Arginine + Fumarate  (cytosol)
   Genes: CLOINNGCF_009876425_21080

5. Acetylornithine transaminase, EC 2.6.1.11
   N2-Acetyl-L-ornithine + 2-Oxoglutarate <=> N-Acetyl-L-glutamate 5-semialdehyde + L-Glutamate  (cytosol)
   Genes: CLOINNGCF_009876425_21060

6. N-acetyl-g-glutamyl-phosphate reductase, EC 1.2.1.38
   N-Acetyl-L-glutamate 5-semialdehyde + NADP+ + Phosphate <=> N-Acetyl-L-glutamyl 5-phosphate + H+ + NADPH  (cytosol)
   Genes: CLOINNGCF_009876425_21075

7. N-acetylglutamate synthase, EC 2.3.1.1
   Acetyl-CoA + L-Glutamate => N-Acetyl-L-glutamate + CoA + H+  (cytosol)
   Genes: CLOINNGCF_009876425_10620 or CLOINNGCF_009876425_21070

8. Acetylglutamate kinase, EC 2.7.2.8
   N-Acetyl-L-glutamate + ATP => N-Acetyl-L-glutamyl 5-phosphate + ADP  (cytosol)
   Genes: CLOINNGCF_009876425_21065

9. Glutamate 5-kinase, EC 2.7.2.11
   ATP + L-Glutamate => ADP + L-Glutamate 5-phosphate  (cytosol)
   Genes: CLOINNGCF_009876425_03795

10. Glutamate-5-semialdehyde dehydrogenase, EC 1.2.1.41
   L-Glutamate 5-phosphate + H+ + NADPH => L-Glutamate 5-semialdehyde + NADP+ + Phosphate  (cytosol)
   Genes: CLOINNGCF_009876425_03800

11. L-glutamate 5-semialdehyde dehydratase (spontaneous)
   L-Glutamate 5-semialdehyde => 1-Pyrroline-5-carboxylate + H2O + H+  (cytosol)
   Genes: none (spontaneous)

12. Pyrroline-5-carboxylate reductase, EC 1.5.1.2
   1-Pyrroline-5-carboxylate + 2 H+ + NADPH => NADP+ + L-Proline  (cytosol)
   Genes: CLOINNGCF_009876425_01920 or CLOINNGCF_009876425_03755

13. Pyrroline-5-carboxylate reductase(nadh), EC 1.5.1.2, 1.5.99.8
   1-Pyrroline-5-carboxylate + 2 H+ + NADH => NAD+ + L-Proline  (cytosol)
   Genes: CLOINNGCF_009876425_01920 or CLOINNGCF_009876425_03755

14. Agmatinase, EC 3.5.3.11
   Agmatine + H2O => Putrescine + Urea  (cytosol)

15. Putrescine Transaminase, EC 2.6.1.29, 2.6.1.82
   2-Oxoglutarate + Putrescine => 4-Aminobutanal + L-Glutamate  (cytosol)

16. Aminobutyraldehyde dehydrogenase, EC 1.2.1.-, 1.2.1.19, 1.2.1.3
   4-Aminobutanal + H2O + NAD+ => 4-Aminobutanoate + 2 H+ + NADH  (cytosol)
   Genes: CLOINNGCF_009876425_19695

17. Aminopeptidase (pro-gly)
   H2O + L-Prolinylglycine => Glycine + L-Proline  (cytosol)
   Genes: CLOINNGCF_009876425_07720

18. Carbamoyl-phosphate synthase (glutamine-hydrolysing), EC 6.3.5.5
   2 ATP + L-Glutamine + H2O + Bicarbonate => 2 ADP + Carbamoyl phosphate + L-Glutamate + 2 H+ + Phosphate  (cytosol)
   Genes: CLOINNGCF_009876425_01985 or CLOINNGCF_009876425_21090 or (CLOINNGCF_009876425_21395 and CLOINNGCF_009876425_21400)

19. L hydroxyproline reductase  NADP, EC 1.5.1.12, 1.5.1.2
   L 1 Pyrroline 3 hydroxy 5 carboxylate + 2 H+ + NADPH <=> Trans 4 Hydroxy L proline + NADP+  (cytosol)
   Genes: CLOINNGCF_009876425_01920

20. Trans-4-Hydroxy-L-proline:NAD+ 5-oxidoreductase Arginine and proline metabolism EC:1.5.1.2, EC 1.5.1.12
   Trans 4 Hydroxy L proline + NAD+ <=> L 1 Pyrroline 3 hydroxy 5 carboxylate + 2 H+ + NADH  (cytosol)
   Genes: CLOINNGCF_009876425_01920

Genes: CLOINNGCF_009876425_19695, CLOINNGCF_009876425_21065, CLOINNGCF_009876425_10620, CLOINNGCF_009876425_21070, CLOINNGCF_009876425_10470, CLOINNGCF_009876425_21060, CLOINNGCF_009876425_21075, CLOINNGCF_009876425_07720, CLOINNGCF_009876425_21080, CLOINNGCF_009876425_21085, CLOINNGCF_009876425_01985, CLOINNGCF_009876425_21090, CLOINNGCF_009876425_21395, CLOINNGCF_009876425_21400, CLOINNGCF_009876425_03800, CLOINNGCF_009876425_03795, CLOINNGCF_009876425_01920, CLOINNGCF_009876425_21055, CLOINNGCF_009876425_03755

Subsystem: Arginine and proline metabolism